Nitrotoluene degradation in Methanocella conradii (strain DSM 24694 / JCM 17849 / CGMCC 1.5162 / HZ254)
Subsystem of Path2Models BMID000000141674, a genome-scale metabolic model of Methanocella conradii (strain DSM 24694 / JCM 17849 / CGMCC 1.5162 / HZ254). It holds 1 reaction and 9 genes.
The model assigns no subsystems; reactions are grouped by the KEGG pathway of their KEGG reaction, so a group may be only a fragment of its pathway. Arrows are two-way because the pipeline did not curate directions.

1. R08034, EC 1.12.7.2, 1.12.99.6, 1.2.7.1, 1.2.7.4, 1.2.99.2, 2.1.1.245
   2,4-Diamino-6-nitrotoluene ⇌ 2,4-Diamino-6-hydroxylaminotoluene  (intracellular)
   Genes: MTC_RS04215 [Mtc_0840] or MTC_RS04220 [Mtc_0841] or MTC_RS04225 [Mtc_0842] or porB [Mtc_0843] or MTC_RS08790 [Mtc_1763] or MTC_RS08795 [Mtc_1764] or porA [Mtc_1765] or MTC_RS08805 [Mtc_1766] or MTC_RS02350 [Mtc_0470]